Skeletal Muscle ['T1(81405)'] (ACabbia/tissueModels-distance): Tyrosine metabolism
Organism: an organism or community that the file does not name
23 reactions and 29 genes.
The model file names no subsystems; reactions are grouped by the subsystem or pathway that their identifiers have in BiGG, VMH, KEGG or MetaCyc, so a group may be only a fragment of its pathway.

- (3,4-dihydroxyphenyl)acetate + S-adenosyl-L-methionine => S-adenosyl-L-homocysteine + H+ + homovanillic acid in the cytoplasm. 3,4-Dihydroxyphenylacetate:amet O-methyltransferase (EC 2.1.1.6), encoded by HGNC:2228.
- 3-(4-hydroxyphenyl)pyruvate + dioxygen => CO2 + homogentisate in the cytoplasm. 4-Hydroxyphenylpyruvate:oxygen oxidoreductase (EC 1.13.11.27), encoded by HGNC:5147.
- homogentisate + dioxygen => 4-maleylacetoacetate + H+ in the cytoplasm. Homogentisate:oxygen 1,2-oxidoreductase (decyclizing) (EC 1.13.11.5), encoded by HGNC:4892.
- 4-maleylacetoacetate => 4-fumarylacetoacetate(2-) in the cytoplasm. maleylacetoacetate isomerase (EC 5.2.1.2), encoded by HGNC:4643 or HGNC:4643 or HGNC:4643.
- 4-fumarylacetoacetate(2-) + H2O => acetoacetate + fumarate(2-) + H+ in the cytoplasm. fumarylacetoacetase (EC 3.7.1.2), encoded by HGNC:3579.
- H2O + noradrenaline + dioxygen => 3,4-dihydroxymandelaldehyde + hydrogen peroxide + ammonium in the cytoplasm. 4-[(1R)-2-Amino-1-hydroxyethyl]-1,2-benzenediol:oxygen oxidoreductase(deaminating)(flavin-containing) (EC 1.4.3.4), encoded by HGNC:6833 or HGNC:6834.
- 3,4-dihydroxymandelaldehyde + H+ + NADH(2-) <=> 3,4-dihydroxyphenylethyleneglycol + NAD(1-) in the cytoplasm. 3,4-Dihydroxyphenylethyleneglycol:NAD+ oxidoreductase (EC 1.1.1.1), encoded by HGNC:16354 or (HGNC:249 and HGNC:250) or (HGNC:249 and HGNC:251) or (HGNC:250 and HGNC:251) or HGNC:252 or HGNC:253 or HGNC:255 or HGNC:256.
- formaldehyde + glutathionate(1-) + NAD(1-) <=> S-formylglutathionate(1-) + H+ + NADH(2-) in the cytoplasm. formaldehyde dehydrogenase (EC 1.1.1.284, 1.2.1.1), encoded by HGNC:253.
- S-formylglutathionate(1-) + H2O => formate + glutathionate(1-) + H+ in the cytoplasm. S-Formylglutathione hydralase, encoded by HGNC:3465.
- S-adenosyl-L-methionine + noradrenaline => adrenaline + S-adenosyl-L-homocysteine + H+ in the cytoplasm. noradrenaline N-methyltransferase (EC 2.1.1.28), encoded by HGNC:9160.
- adrenaline + H2O + dioxygen => 3,4-dihydroxymandelaldehyde + hydrogen peroxide + methylammonium in the cytoplasm. 4-[(1R)-1-Hydroxy-2-(methylamino)ethyl]-1,2-benzenediol:oxygen oxidoreductase(deaminating)(flavin-containing) (EC 1.4.3.4), encoded by HGNC:6833 or HGNC:6834.
- H2O + methylammonium + dioxygen => formaldehyde + hydrogen peroxide + ammonium in the cytoplasm. Methylamine oxidase (EC 1.4.3.21, 1.4.3.6), encoded by HGNC:549 or HGNC:550 or HGNC:80.
- adrenaline + S-adenosyl-L-methionine => S-adenosyl-L-homocysteine + H+ + L-Metanephrine in the cytoplasm. S-Adenosyl-L-methionine:catechol O-methyltransferase (EC 2.1.1.6), encoded by HGNC:26309.
- H+ + L-tyrosine => CO2 + tyraminium in the cytoplasm. L-Tyrosine carboxy-lyase (EC 4.1.1.25, 4.1.1.28), encoded by HGNC:2719.
- H2O + dioxygen + tyraminium => (4-hydroxyphenyl)acetaldehyde + hydrogen peroxide + ammonium in the cytoplasm. Tyramine:oxygen oxidoreductase(deaminating)(flavin-containing) (cytosol) (EC 1.4.3.21, 1.4.3.22, 1.4.3.4), encoded by HGNC:6833 or HGNC:6834.
- (4-hydroxyphenyl)acetaldehyde + H2O + NADP(3-) => 4-hydroxyphenylacetate + 2 H+ + NADPH(4-) in the cytoplasm. 4-Hydroxyphenylacetaldehyde:NADP+ oxidoreductase, encoded by HGNC:405 or HGNC:409 or HGNC:410 or HGNC:411.
- H+ + NADPH(4-) + dioxygen => hydrogen peroxide + NADP(3-) in the cytoplasm. Hydrogen peroxide synthesis (NADPH dependent) (EC 1.6.3.1), encoded by HGNC:13273 or HGNC:3062.
- L-dopaquinone + glutathionate(1-) <=> 5-S-glutathionyl-L-DOPA in the peroxisome. RE1916, encoded by HGNC:16906.
- dopamine o-quinone + glutathionate(1-) <=> 5-S-glutathionyl-dopamine in the peroxisome. RE2296, encoded by HGNC:16906.
- adrenochrome + glutathionate(1-) <=> 5-S-glutathionyl-adrenochrome hydroquinone in the peroxisome. RE2522, encoded by HGNC:16906.
- noradrenochrome + glutathionate(1-) <=> 5-S-glutathionyl-noradrenochrome hydroquinone in the peroxisome. RE2523, encoded by HGNC:16906.
- L-dopachromate + glutathionate(1-) <=> 5-S-glutathionyl-dopachrome hydroquinone in the peroxisome. RE2524, encoded by HGNC:16906.
- 5,6-dihydroxyindole + glutathionate(1-) <=> 5-S-glutathionyl-aminochrome reduced in the peroxisome. RE2525, encoded by HGNC:16906.